One subsystem of SRR9222105.asm1 (Gibbons-Lab/2021_microbiome_course_data), a genome-scale metabolic model of an organism or community that the file does not name: 89 reactions and 65 genes.
The model file names no subsystems; reactions are grouped by the subsystem or pathway that their identifiers have in BiGG, VMH, KEGG or MetaCyc, so a group may be only a fragment of its pathway.

1. 3,4-Dihydroxy-2-butanone-4-phosphate synthase, EC 4.1.99.12
   D-Ribulose 5-phosphate => 3,4-dihydroxy-2-butanone 4-phosphate + Formate  (cytosol)
   Genes: k141_49_74

2. Riboflavin synthase, EC 2.5.1.78, 2.5.1.9
   4-(1-D-Ribitylamino)-5-aminouracil + 3,4-dihydroxy-2-butanone 4-phosphate => 6,7-Dimethyl-8-(1-D-ribityl)lumazine + 2 H2O + Phosphate  (cytosol)
   Genes: k141_49_73 or k141_49_75 or (k141_49_73 and k141_49_75)

3. Riboflavin synthase, EC 2.5.1.9
   2 6,7-Dimethyl-8-(1-D-ribityl)lumazine => 4-(1-D-Ribitylamino)-5-aminouracil + Riboflavin C17H20N4O6  (cytosol)
   Genes: k141_49_73 or k141_49_75 or (k141_49_73 and k141_49_75)

4. Riboflavin kinase, EC 2.7.1.26
   ATP + Riboflavin C17H20N4O6 => ADP + FMN C17H19N4O9P + H+  (cytosol)
   Genes: k141_30_97

5. FMN adenylyltransferase, EC 2.7.7.2
   ATP + FMN C17H19N4O9P + H+ => FAD + Diphosphate  (cytosol)
   Genes: k141_30_97

6. FMN reductase, EC 1.5.1.-, 1.5.1.38, 1.5.1.39
   FMN C17H19N4O9P + H+ + NADPH => Reduced FMN + NADP+  (cytosol)
   Genes: k141_15_1

7. 2 3 dihydroxybenzoylserine hydrolase
   2,3-dihydroxybenzoylserine + H2O => 2,3-Dihydroxybenzoate + L-Serine  (cytosol)

8. 2,3-dihydro-2,3-dihydroxybenzoate dehydrogenase, EC 1.3.1.28
   2,3-Dihydro-2,3-dihydroxybenzoate + NAD+ <=> 2,3-Dihydroxybenzoate + H+ + NADH  (cytosol)
   Genes: k141_45_52

9. 2,3-dihydroxybenzoate adenylate synthase, EC 2.7.7.58
   2,3-Dihydroxybenzoate + ATP + H+ => (2,3-Dihydroxybenzoyl)adenylate + Diphosphate  (cytosol)
   Genes: k141_28_143

10. Enterochelin synthase
   3 (2,3-Dihydroxybenzoyl)adenylate + 3 L-seryl-AMP => 6 AMP + Enterochelin + 10 H+  (cytosol)

11. (L-seryl)adenylate synthase
   ATP + H+ + L-Serine <=> Diphosphate + L-seryl-AMP  (cytosol)
   Genes: k141_43_22

12. Erythrose 4-phosphate dehydrogenase, EC 1.2.1.72
   D-Erythrose 4-phosphate + H2O + NAD+ <=> 4-Phospho-D-erythronate + 2 H+ + NADH  (cytosol)
   Genes: k141_44_46

13. Erythronate 4-phosphate (4per) dehydrogenase, EC 1.1.1.290
   4-Phospho-D-erythronate + NAD+ <=> H+ + NADH + 2-Oxo-3-hydroxy-4-phosphobutanoate  (cytosol)
   Genes: k141_30_1 or k141_56_75

14. O-Phospho-4-hydroxy-L-threonine:2-oxoglutarate aminotransferase, EC 2.6.1.52
   L-Glutamate + 2-Oxo-3-hydroxy-4-phosphobutanoate <=> 2-Oxoglutarate + O-Phospho-4-hydroxy-L-threonine  (cytosol)
   Genes: k141_56_76

15. 4-Hydroxy-L-threonine synthase, EC 4.2.3.1
   H2O + O-Phospho-4-hydroxy-L-threonine => 4-Hydroxy-L-threonine + Phosphate  (cytosol)
   Genes: k141_4_117

16. 4-Hydroxy-L-threonine kinase, EC 2.7.1
   4-Hydroxy-L-threonine + ATP => ADP + H+ + O-Phospho-4-hydroxy-L-threonine  (cytosol)

17. Pyridoxine 5'-phosphate synthase
   1-deoxy-D-xylulose 5-phosphate + NAD+ + O-Phospho-4-hydroxy-L-threonine => CO2 + 2 H2O + H+ + NADH + Pyridoxine 5'-phosphate + Phosphate  (cytosol)

18. Pyridoxine 5'-phosphate oxidase, EC 1.4.3.5
   O2 + Pyridoxine 5'-phosphate => Hydrogen peroxide + Pyridoxal 5'-phosphate  (cytosol)
   Genes: k141_45_35

19. D-alanine transaminase
   D-Alanine + Pyridoxal 5'-phosphate => Pyridoxamine 5'-phosphate + Pyruvate  (cytosol)
   Genes: k141_49_27

20. Pyridoxamine 5'-phosphate oxidase, EC 1.4.3.5
   H2O + O2 + Pyridoxamine 5'-phosphate => Hydrogen peroxide + Ammonium + Pyridoxal 5'-phosphate  (cytosol)
   Genes: k141_45_35

21. Alanine transaminase
   L-Alanine + Pyridoxal 5'-phosphate => Pyridoxamine 5'-phosphate + Pyruvate  (cytosol)
   Genes: k141_49_27

22. 1-deoxy-D-xylulose 5-phosphate synthase, EC 2.2.1.7
   Glyceraldehyde 3-phosphate + H+ + Pyruvate => CO2 + 1-deoxy-D-xylulose 5-phosphate  (cytosol)
   Genes: k141_30_106

23. 1-deoxy-D-xylulose reductoisomerase, EC 1.1.1.267
   1-deoxy-D-xylulose 5-phosphate + H+ + NADPH => 2-C-methyl-D-erythritol 4-phosphate + NADP+  (cytosol)
   Genes: k141_30_25

24. 2-C-methyl-D-erythritol 4-phosphate cytidylyltransferase, EC 2.7.7.60
   2-C-methyl-D-erythritol 4-phosphate + CTP + H+ => 4-(cytidine 5'-diphospho)-2-C-methyl-D-erythritol + Diphosphate  (cytosol)
   Genes: k141_23_8 or k141_42_66 or k141_44_8

25. 4-(cytidine 5'-diphospho)-2-C-methyl-D-erythritol kinase, EC 2.7.1.148
   4-(cytidine 5'-diphospho)-2-C-methyl-D-erythritol + ATP => 2-phospho-4-(cytidine 5'-diphospho)-2-C-methyl-D-erythritol + ADP + H+  (cytosol)
   Genes: k141_23_30

26. 2-C-methyl-D-erythritol 2,4-cyclodiphosphate synthase, EC 4.6.1.12
   2-phospho-4-(cytidine 5'-diphospho)-2-C-methyl-D-erythritol => 2-C-methyl-D-erythritol 2,4-cyclodiphosphate + CMP  (cytosol)
   Genes: k141_23_8

27. 2C-methyl-D-erythritol 2,4 cyclodiphosphate dehydratase
   2-C-methyl-D-erythritol 2,4-cyclodiphosphate + NADH => 1-hydroxy-2-methyl-2-(E)-butenyl 4-diphosphate + H2O + NAD+  (cytosol)
   Genes: k141_30_151

28. 1-hydroxy-2-methyl-2-(E)-butenyl 4-diphosphate reductase (dmpp), EC 1.17.1.2
   1-hydroxy-2-methyl-2-(E)-butenyl 4-diphosphate + H+ + NADH => Dimethylallyl diphosphate + H2O + NAD+  (cytosol)
   Genes: k141_30_154 or k141_30_42

29. Dimethylallyltranstransferase, EC 2.5.1.1
   Dimethylallyl diphosphate + Isopentenyl diphosphate => Geranyl diphosphate + Diphosphate  (cytosol)
   Genes: k141_30_105

30. Geranyltranstransferase, EC 2.5.1.10
   Geranyl diphosphate + Isopentenyl diphosphate => Farnesyl diphosphate + Diphosphate  (cytosol)
   Genes: k141_30_105 or k141_30_23

31. Octaprenyl pyrophosphate synthase, EC 2.5.1.90
   Farnesyl diphosphate + 5 Isopentenyl diphosphate => All-trans-Octaprenyl diphosphate + 5 Diphosphate  (cytosol)

32. Undecaprenyl diphosphate synthase, EC 2.5.1.31
   Farnesyl diphosphate + 8 Isopentenyl diphosphate + H+ => 8 Diphosphate + Undecaprenyl diphosphate  (cytosol)
   Genes: k141_30_23 or (k141_30_105 and k141_30_23)

33. 1-hydroxy-2-methyl-2-(E)-butenyl 4-diphosphate reductase (ipdp), EC 1.17.1.2
   1-hydroxy-2-methyl-2-(E)-butenyl 4-diphosphate + H+ + NADH => H2O + Isopentenyl diphosphate + NAD+  (cytosol)
   Genes: k141_30_154 or k141_30_42

34. Pyridoxal 5-phosphate phosphatase, EC 3.1.3.74
   H2O + Pyridoxal 5'-phosphate => Phosphate + Pyridoxal  (cytosol)
   Genes: k141_4_100 or k141_4_97 or k141_52_7 or k141_52_8

35. Pyridoxal kinase, EC 2.7.1.35
   ATP + Pyridoxal => ADP + H+ + Pyridoxal 5'-phosphate  (cytosol)

36. Pyridoxal 5-phosphate synthase, EC 4.3.3.6
   Glyceraldehyde 3-phosphate + L-Glutamine + D-Ribulose 5-phosphate <=> L-Glutamate + 3 H2O + H+ + Phosphate + Pyridoxal 5'-phosphate  (cytosol)

37. Dihydrofolate synthase, EC 6.3.2.12, 6.3.2.17
   ATP + Dihydropteroate + L-Glutamate => ADP + 7,8-Dihydrofolate + H+ + Phosphate  (cytosol)
   Genes: k141_23_34

38. Dihydrofolate reductase, EC 1.5.1.3
   7,8-Dihydrofolate + H+ + NADPH <=> NADP+ + 5,6,7,8-Tetrahydrofolate  (cytosol)
   Genes: k141_30_63 or k141_45_52

39. Glutamyl-tRNA synthetase, EC 6.1.1.17, 6.1.1.24
   ATP + L-Glutamate + TRNA (Glu) => AMP + L-Glutamyl-tRNA(Glu) + Diphosphate  (cytosol)
   Genes: k141_37_11

40. Glutamyl-tRNA reductase, EC 1.2.1.70
   L-Glutamyl-tRNA(Glu) + H+ + NADPH => L-Glutamate 1-semialdehyde + NADP+ + TRNA (Glu)  (cytosol)
   Genes: k141_47_61

41. Glutamate-1-semialdehyde aminotransferase, EC 5.4.3.8
   L-Glutamate 1-semialdehyde <=> 5-Amino-4-oxopentanoate  (cytosol)
   Genes: k141_47_65

42. Porphobilinogen synthase, EC 4.2.1.24
   2 5-Amino-4-oxopentanoate => 2 H2O + H+ + Porphobilinogen  (cytosol)
   Genes: k141_47_64

43. Hydroxymethylbilane synthase, EC 2.5.1.61, 4.3.1.8
   H2O + 4 Porphobilinogen => Hydroxymethylbilane + 4 Ammonium  (cytosol)
   Genes: k141_47_62

44. Uroporphyrinogen-III synthase, EC 4.2.1.75
   Hydroxymethylbilane => H2O + Uroporphyrinogen III  (cytosol)
   Genes: k141_47_63

45. Uroporphyrinogen methyltransferase, EC 2.1.1.107
   2 S-Adenosyl-L-methionine + Uroporphyrinogen III => 2 S-Adenosyl-L-homocysteine + Dihydrosirohydrochlorin + H+  (cytosol)
   Genes: k141_47_63

46. Sirohydrochlorin dehydrogenase (NAD), EC 1.3.1.76
   Dihydrosirohydrochlorin + NAD+ => H+ + NADH + Sirohydrochlorin  (cytosol)
   Genes: k141_47_63 or k141_47_66

47. Sirohydrochlorin ferrochelatase, EC 4.99.1.4
   Fe2+ + Sirohydrochlorin => 3 H+ + Siroheme  (cytosol)
   Genes: k141_47_63 or k141_47_66

48. Pyridoxine 5-phosphate phosphatase, EC 3.1.3.74
   H2O + Pyridoxine 5'-phosphate => Phosphate + Pyridoxine  (cytosol)
   Genes: k141_4_100

49. Pyridoxine kinase, EC 2.7.1.35
   ATP + Pyridoxine => ADP + H+ + Pyridoxine 5'-phosphate  (cytosol)

50. GDP diphosphokinase, EC 2.7.6.5
   ATP + GDP => AMP + H+ + Guanosine 3',5'-bis(diphosphate)  (cytosol)
   Genes: k141_30_235

51. Guanosine-3',5'-bis(diphosphate) 3'-diphosphatase, EC 3.1.7.2
   H2O + Guanosine 3',5'-bis(diphosphate) => GDP + Diphosphate  (cytosol)
   Genes: k141_30_235

52. Glutathione oxidoreductase, EC 1.8.1.7
   Oxidized glutathione + H+ + NADPH <=> 2 Reduced glutathione + NADP+  (cytosol)
   Genes: k141_56_22

53. Glutathione hydralase (periplasmic), EC 3.4.19.13
   Reduced glutathione + H2O => Cys Gly + L-Glutamate  (periplasm)
   Genes: k141_30_215

54. GTP cyclohydrolase I, EC 3.5.4.16
   GTP + H2O => 2-Amino-4-hydroxy-6-(erythro-1,2,3-trihydroxypropyl)dihydropteridine triphosphate + Formate + H+  (cytosol)

55. Dihydroneopterin triphosphate pyrophosphatase, EC 3.6.1.67
   2-Amino-4-hydroxy-6-(erythro-1,2,3-trihydroxypropyl)dihydropteridine triphosphate + H2O => Dihydroneopterin monophosphate + H+ + Diphosphate  (cytosol)
   Genes: k141_15_66 or k141_30_199 or k141_36_6 or k141_56_34

56. Dihydroneopterin monophosphate dephosphorylase, EC 3.6.1.-
   Dihydroneopterin monophosphate + H2O => Dihydroneopterin + Phosphate  (cytosol)
   Genes: k141_15_66 or k141_56_34

57. GTP cyclohydrolase II (25drapp), EC 3.5.4.25
   GTP + 3 H2O => 2,5-Diamino-6-(ribosylamino)-4-(3H)-pyrimidinone 5'-phosphate + Formate + 2 H+ + Diphosphate  (cytosol)
   Genes: k141_49_74

58. Diaminohydroxyphosphoribosylaminopryrimidine deaminase (25drapp), EC 3.5.4.26
   2,5-Diamino-6-(ribosylamino)-4-(3H)-pyrimidinone 5'-phosphate + H2O + H+ => 5-Amino-6-(5'-phosphoribosylamino)uracil + Ammonium  (cytosol)
   Genes: k141_49_72

59. 5-amino-6-(5-phosphoribosylamino)uracil reductase, EC 1.1.1.193
   5-Amino-6-(5'-phosphoribosylamino)uracil + H+ + NADPH => 5-Amino-6-(5'-phosphoribitylamino)uracil + NADP+  (cytosol)
   Genes: k141_49_72

60. Pyrimidine phosphatase, EC 3.1.3.-, 3.1.3.104
   5-Amino-6-(5'-phosphoribitylamino)uracil + H2O => 4-(1-D-Ribitylamino)-5-aminouracil + Phosphate  (cytosol)
   Genes: k141_45_15 or (k141_49_73 and k141_49_75)

61. GTP diphosphokinase, EC 2.7.6.5
   ATP + GTP => AMP + Guanosine 3'-diphosphate 5'-triphosphate + H+  (cytosol)
   Genes: k141_30_235

62. Guanosine 3'-diphosphate 5'-triphosphate 3'-diphosphatase, EC 3.1.7.2
   Guanosine 3'-diphosphate 5'-triphosphate + H2O => GTP + Diphosphate  (cytosol)
   Genes: k141_30_235

63. Isochorismate synthase, EC 5.4.4.2
   Chorismate <=> Isochorismate  (cytosol)

64. Isochorismatase, EC 3.3.2.1
   H2O + Isochorismate => 2,3-Dihydro-2,3-dihydroxybenzoate + Pyruvate  (cytosol)
   Genes: k141_30_401

65. L threonine kinase, EC 2.7.1.177
   ATP + L-Threonine => ADP + H+ + L-Threonine O-3-phosphate  (cytosol)
   Genes: k141_15_77

66. 3-methyl-2-oxobutanoate hydroxymethyltransferase, EC 2.1.2.11
   3-Methyl-2-oxobutanoate + H2O + 5,10-Methylenetetrahydrofolate => 2-Dehydropantoate + 5,6,7,8-Tetrahydrofolate  (cytosol)

67. 2-dehydropantoate 2-reductase, EC 1.1.1.169
   2-Dehydropantoate + H+ + NADPH => NADP+ + (R)-Pantoate  (cytosol)
   Genes: k141_11_11 or k141_30_411

68. Pantothenate synthase, EC 6.3.2.1
   Beta-Alanine + ATP + (R)-Pantoate => AMP + H+ + (R)-Pantothenate + Diphosphate  (cytosol)
   Genes: k141_30_131

69. Pantothenate kinase, EC 2.7.1.33
   ATP + (R)-Pantothenate => D-4'-Phosphopantothenate + ADP + H+  (cytosol)
   Genes: k141_45_33

70. Phosphopantothenate-cysteine ligase, EC 6.3.2.5
   D-4'-Phosphopantothenate + CTP + L-Cysteine => N-((R)-4-Phosphopantothenoyl)-L-cysteine + CMP + H+ + Diphosphate  (cytosol)
   Genes: k141_45_34

71. Phosphopantothenoylcysteine decarboxylase, EC 4.1.1.36
   N-((R)-4-Phosphopantothenoyl)-L-cysteine + H+ => CO2 + Pantetheine 4'-phosphate  (cytosol)
   Genes: k141_45_34

72. Pantetheine-phosphate adenylyltransferase, EC 2.7.7.3
   ATP + H+ + Pantetheine 4'-phosphate => Dephospho-CoA + Diphosphate  (cytosol)
   Genes: k141_30_316

73. Dephospho-CoA kinase, EC 2.7.1.24
   ATP + Dephospho-CoA => ADP + CoA + H+  (cytosol)
   Genes: k141_30_367

74. NAD diphosphatase, EC 3.6.1.22, 3.6.1.9
   H2O + NAD+ => AMP + 2 H+ + NMN  (cytosol)
   Genes: k141_37_20

75. Nicotinamide-nucleotide adenylyltransferase, EC 2.7.7.1, 2.7.7.18
   ATP + H+ + NMN => NAD+ + Diphosphate  (cytosol)
   Genes: k141_30_273

76. NAD kinase, EC 2.7.1.23
   ATP + NAD+ => ADP + H+ + NADP+  (cytosol)
   Genes: k141_62_23

77. NAD synthase (nh3), EC 6.3.1.5, 6.3.5.1
   ATP + Deamino-NAD+ + Ammonium => AMP + H+ + NAD+ + Diphosphate  (cytosol)
   Genes: k141_15_115 or k141_55_2

78. Nicotinamidase, EC 3.5.1.19
   H2O + Nicotinamide => Nicotinate + Ammonium  (cytosol)

79. Nicotinic acid mononucleotide pyrophosphorylase, EC 6.3.4.21
   ATP + H2O + Nicotinate + 5-Phospho-alpha-D-ribose 1-diphosphate => ADP + Nicotinate D-ribonucleotide + Phosphate + Diphosphate  (cytosol)
   Genes: k141_30_400

80. 4-aminobenzoate synthase, EC 4.1.3.38
   4-amino-4-deoxychorismate => 4-Aminobenzoate + H+ + Pyruvate  (cytosol)

81. 4-amino-2-methyl-5-phosphomethylpyrimidine synthetase
   5-amino-1-(5-phospho-D-ribosyl)imidazole + H2O + NAD+ => 4-Amino-2-methyl-5-phosphomethylpyrimidine + 2 Formate + 3 H+ + NADH  (cytosol)

82. Phosphomethylpyrimidine kinase, EC 2.7.4.7
   4-Amino-2-methyl-5-phosphomethylpyrimidine + ATP => 2-Methyl-4-amino-5-hydroxymethylpyrimidine diphosphate + ADP  (cytosol)

83. Thiamine-phosphate diphosphorylase, EC 2.5.1.3
   2-Methyl-4-amino-5-hydroxymethylpyrimidine diphosphate + 4-Methyl-5-(2-phosphoethyl)-thiazole + H+ => Diphosphate + Thiamin monophosphate  (cytosol)

84. Thiamine-phosphate kinase, EC 2.7.4.16
   ATP + Thiamin monophosphate => ADP + Thiamine diphosphate  (cytosol)
   Genes: k141_30_239

85. Thiamin pyrophosphatase, EC 3.6.1.-, 3.6.1.15
   H2O + Thiamine diphosphate => H+ + Phosphate + Thiamin monophosphate  (cytosol)
   Genes: k141_10_55

86. Quinolinate synthase, EC 2.5.1.72
   Dihydroxyacetone phosphate + Iminoaspartate => 2 H2O + Phosphate + Quinolinate  (cytosol)

87. Nicotinate-nucleotide diphosphorylase (carboxylating), EC 2.4.2.19
   2 H+ + 5-Phospho-alpha-D-ribose 1-diphosphate + Quinolinate => CO2 + Nicotinate D-ribonucleotide + Diphosphate  (cytosol)

88. O-succinylbenzoate-CoA synthase, EC 4.2.1.113
   2-Succinyl-6-hydroxy-2,4-cyclohexadiene-1-carboxylate => H2O + O-Succinylbenzoate  (cytosol)

89. O-succinylbenzoate-CoA ligase, EC 6.2.1.26
   ATP + CoA + O-Succinylbenzoate => AMP + Diphosphate + O-Succinylbenzoyl-CoA  (cytosol)

Subsystem: Cofactor and Prosthetic Group Biosynthesis